filtered-Reactions.tbl (DriesClose/Validation-PaRMMoSaHN): docosahexaenoate metabolites biosynthesis
Organism: an organism or community that the file does not name
5 reactions and 1 gene.

- H2O + Ethylene oxide → 1,2-Ethanediol in the cytosol. ethylene oxide hydrolase (EC 3.3.2.10), encoded by EGBHEG_12575. KEGG R05842; MetaNetX MNXR109878.
- H2O + 14,15-EET ⇌ 14,15-DHET in the cytosol. 14,15-EET hydrolase (EC 3.3.2.10), encoded by EGBHEG_12575. KEGG R07108; MetaNetX MNXR110816.
- H2O + 11,12-EET ⇌ 11,12-DHET in the cytosol. 11,12-EET hydrolase (EC 3.3.2.10), encoded by EGBHEG_12575. KEGG R07109; MetaNetX MNXR110817.
- H2O + 8,9-EET ⇌ 8,9-DHET in the cytosol. 8,9-EET hydrolase (EC 3.3.2.10), encoded by EGBHEG_12575. KEGG R07110; MetaNetX MNXR110818.
- H2O + 5,6-EET ⇌ 5,6-DHET in the cytosol. 5,6-EET hydrolase (EC 3.3.2.10), encoded by EGBHEG_12575. KEGG R07111; MetaNetX MNXR110819.